A KEGG organism pathway
Organism: Acetobacter pasteurianus IFO 3283-22 (Prokaryotes > Bacteria > Alphaproteobacteria > Acetobacter)
Derived from the reference map by orthology, which does not show that the pathway is active here.

[Reactions]
  L-Methionine => S-Adenosyl-L-methionine. Orthophosphate + Diphosphate + S-Adenosyl-L-methionine <=> ATP + L-Methionine + H2O (R00177, EC 2.5.1.6). Catalysed by S-adenosylmethionine synthetase: APA22_02930.
  3-Dehydroshikimate => 3,5-Dehydroshikimate. 3-Dehydroshikimate + NADP+ <=> 3,5-Dehydroshikimate + NADPH + H+ (R12885, EC 1.1.1.25). Catalysed by shikimate dehydrogenase: APA22_08690.

Name of this pathway: Biosynthesis of various plant secondary metabolites - Acetobacter pasteurianus IFO 3283-22
KEGG pathway apq00999
Class: Metabolism > Biosynthesis of other secondary metabolites
